Cardiolipin Biosynthesis CL(18:2(9Z,12Z)/18:1(11Z)/18:1(11Z)/16:0) (SMP0029335, PW030212)

Organism: Homo sapiens
Category: Metabolic

Summary
Cardiolipin (CL) is an important component of the inner mitochondrial membrane where it constitutes about 20% of the total lipid composition. It is essential for the optimal function of numerous enzymes that are involved in mitochondrial energy metabolism. (Wikipedia) Cardiolipin biosynthesis occurs mainly in the mitochondria, but there also exists an alternative synthesis route for CDP-diacylglycerol that takes place in the endoplasmic reticulum. This second route may supplement this pathway. All membrane-localized enzymes are coloured dark green in the image. First, dihydroxyacetone phosphate (or glycerone phosphate) from glycolysis is used by the cytosolic enzyme glycerol-3-phosphate dehydrogenase [NAD(+)] to synthesize sn-glycerol 3-phosphate. Second, the mitochondrial outer membrane enzyme glycerol-3-phosphate acyltransferase esterifies an acyl-group to the sn-1 position of sn-glycerol 3-phosphate to form 1-acyl-sn-glycerol 3-phosphate (lysophosphatidic acid or LPA). Third, the enzyme 1-acyl-sn-glycerol-3-phosphate acyltransferase converts LPA into phosphatidic acid (PA or 1,2-diacyl-sn-glycerol 3-phosphate) by esterifying an acyl-group to the sn-2 position of the glycerol backbone. PA is then transferred to the inner mitochondrial membrane to continue cardiolipin synthesis. Fourth, magnesium-dependent phosphatidate cytidylyltransferase catalyzes the conversion of PA into CDP-diacylglycerol. Fifth, CDP-diacylglycerol--glycerol-3-phosphate 3-phosphatidyltransferase synthesizes phosphatidylglycerophosphate (PGP). Sixth, phosphatidylglycerophosphatase and protein-tyrosine phosphatase dephosphorylates PGP to form phosphatidylglycerol (PG). Last, cardiolipin synthase catalyzes the synthesis of cardiolipin by transferring a phosphatidyl group from a second CDP-diacylglycerol to PG. It requires a divalent metal cation cofactor.

Steps
1. NADH + Dihydroxyacetone phosphate + Hydrogen Ion => NAD + Glycerol 3-phosphate; catalysed by Glycerol-3-phosphate dehydrogenase [NAD(+)], cytoplasmic (GPD1)
2. Linoleoyl-CoA + Glycerol 3-phosphate => Coenzyme A + LPA(18:2(9Z,12Z)/0:0); catalysed by Glycerol-3-phosphate acyltransferase 1, mitochondrial (GPAM)
3. LPA(18:2(9Z,12Z)/0:0) + cis-Vaccenoyl-CoA => Coenzyme A + PA(18:2(9Z,12Z)/18:1(11Z)); catalysed by 1-acyl-sn-glycerol-3-phosphate acyltransferase epsilon (AGPAT5)
4. Cytidine triphosphate + PA(18:2(9Z,12Z)/18:1(11Z)) => CDP-DG(18:2(9Z,12Z)/18:1(11Z)) + Pyrophosphate; catalysed by Phosphatidate cytidylyltransferase 2 (CDS2); EC 2.7.7.41
5. CDP-DG(18:2(9Z,12Z)/18:1(11Z)) + Glycerol 3-phosphate => Cytidine monophosphate + PGP(18:2(9Z,12Z)/18:1(11Z)); catalysed by CDP-diacylglycerol--glycerol-3-phosphate 3-phosphatidyltransferase, mitochondrial (PGS1); EC 2.7.8.5
6. Water + PGP(18:2(9Z,12Z)/18:1(11Z)) => PG(18:2(9Z,12Z)/18:1(11Z)) + Phosphate; catalysed by Phosphatidylglycerophosphatase and protein-tyrosine phosphatase 1 (PTPMT1)
7. PG(18:2(9Z,12Z)/18:1(11Z)) + CDP-DG(18:1(11Z)/16:0) => CL(18:2(9Z,12Z)/18:1(11Z)/18:1(11Z)/16:0) + Cytidine monophosphate; catalysed by Cardiolipin synthase (CRLS1)

Linked pathways
Glycolysis via Dihydroxyacetone phosphate

Proteins
Phosphatidate cytidylyltransferase 2 (CDS2, O95674); Cardiolipin synthase (CRLS1, Q9UJA2); CDP-diacylglycerol--glycerol-3-phosphate 3-phosphatidyltransferase, mitochondrial (PGS1, Q32NB8); Glycerol-3-phosphate acyltransferase 1, mitochondrial (GPAM, Q9HCL2); Glycerol-3-phosphate dehydrogenase [NAD(+)], cytoplasmic (GPD1, P21695); Phosphatidylglycerophosphatase and protein-tyrosine phosphatase 1 (PTPMT1, Q8WUK0); 1-acyl-sn-glycerol-3-phosphate acyltransferase epsilon (AGPAT5, Q9NUQ2)

Metabolites
CDP-DG(18:1(11Z)/16:0); CDP-DG(18:2(9Z,12Z)/18:1(11Z)); CL(18:2(9Z,12Z)/18:1(11Z)/18:1(11Z)/16:0); Coenzyme A; Cytidine monophosphate; Cytidine triphosphate; Dihydroxyacetone phosphate; Glycerol 3-phosphate; Hydrogen Ion; LPA(18:2(9Z,12Z)/0:0); Linoleoyl-CoA; NAD; NADH; PA(18:2(9Z,12Z)/18:1(11Z)); PG(18:2(9Z,12Z)/18:1(11Z)); PGP(18:2(9Z,12Z)/18:1(11Z)); Phosphate; Pyrophosphate; Water; cis-Vaccenoyl-CoA

References
PMID 16678169, PMID 21173190, PMID 22409430, PMID 18238778, PMID 16460752, PMID 24549054, PMID 7772607, PMID 14702039, PMID 17974005